lane122s000540_bin.1.p (franciscozorrilla/soil_auxo): Transport
Organism: an organism or community that the file does not name
116 reactions and 96 genes.
The model file names no subsystems; reactions are grouped by the subsystem or pathway that their identifiers have in BiGG, VMH, KEGG or MetaCyc, so a group may be only a fragment of its pathway.

- 3 AMP [extracellular space] + H+ [extracellular space] => 3 AMP [cytosol] + H+ [cytosol]. 3  AMP transport inout via proton symport, no gene assigned.
- 3 CMP [extracellular space] + H+ [extracellular space] => 3 CMP [cytosol] + H+ [cytosol]. 3  CMP transport in via proton symport, no gene assigned.
- 3 UMP [extracellular space] + H+ [extracellular space] => 3 UMP [cytosol] + H+ [cytosol]. 3  UMP transport in via proton symport, no gene assigned.
- Trans 4 Hydroxy L proline [extracellular space] <=> Trans 4 Hydroxy L proline [cytosol]. Trans-4-Hydroxy-L-proline transport (transport mechanism unknown - evidence from biolog data), no gene assigned.
- N-Acetyl-D-glucosamine [extracellular space] + Phosphoenolpyruvate [cytosol] => N-Acetyl-D-glucosamine 6-phosphate [cytosol] + Pyruvate [cytosol]. N-Acetyl-D-glucosamine transport via PEP:Pyr PTS, encoded by NODE_1_length_358240_cov_15_196570_175 and NODE_1_length_358240_cov_15_196570_176 and NODE_1_length_358240_cov_15_196570_214.
- D-Galactose [extracellular space] + Phosphoenolpyruvate [cytosol] <=> D-Galactose 6-phosphate [cytosol] + Pyruvate [cytosol]. Galactose transport via PTS, no gene assigned.
- Adenosine [extracellular space] + H+ [extracellular space] => Adenosine [cytosol] + H+ [cytosol]. Adenosine transport in via proton symport, encoded by NODE_17_length_111341_cov_17_048533_55.
- L-Alanine [extracellular space] + ATP [cytosol] + H2O [cytosol] => ADP [cytosol] + L-Alanine [cytosol] + H+ [cytosol] + Phosphate [cytosol]. L-alanine transport via ABC system, encoded by NODE_28_length_86348_cov_15_345446_47 and NODE_28_length_86348_cov_15_345446_48 and NODE_28_length_86348_cov_15_345446_50 and NODE_40_length_63422_cov_16_964670_46 and NODE_77_length_31333_cov_16_431085_11.
- Arbutin 6-phosphate [extracellular space] <=> Arbutin 6-phosphate [cytosol]. ARBT6Pt, no gene assigned.
- Arbutin [extracellular space] + Phosphoenolpyruvate [cytosol] => Arbutin 6-phosphate [cytosol] + Pyruvate [cytosol]. Arbutin transport via PEPPyr PTS, encoded by NODE_1_length_358240_cov_15_196570_175 and NODE_1_length_358240_cov_15_196570_176.
- L-Arabinose [extracellular space] + H+ [extracellular space] => L-Arabinose [cytosol] + H+ [cytosol]. L-arabinose transport via proton symport, encoded by NODE_72_length_35298_cov_15_445303_17.
- Beta-Alanine [extracellular space] + H+ [extracellular space] => Beta-Alanine [cytosol] + H+ [cytosol]. Beta Alanine transport in via proton symport, encoded by NODE_111_length_17664_cov_15_077387_1.
- ATP [cytosol] + Butanesulfonate [extracellular space] + H2O [cytosol] => ADP [cytosol] + Butanesulfonate [cytosol] + H+ [cytosol] + Phosphate [cytosol]. Butanesulfonate transport via ABC system, encoded by NODE_5_length_194480_cov_15_823300_125 and NODE_5_length_194480_cov_15_823300_127.
- ATP [cytosol] + Cadmium [cytosol] + H2O [cytosol] => ADP [cytosol] + Cadmium [extracellular space] + H+ [cytosol] + Phosphate [cytosol]. Cadmium transport out via ABC system (EC 3.6.3.3, 3.6.3.46), encoded by NODE_101_length_18896_cov_15_732398_16.
- Cadmium [cytosol] + H+ [extracellular space] + Potassium [extracellular space] => Cadmium [extracellular space] + H+ [cytosol] + Potassium [cytosol]. Cadminum transport out via antiport, encoded by NODE_23_length_96891_cov_15_022032_41.
- ATP [cytosol] + Choline [extracellular space] + H2O [cytosol] => ADP [cytosol] + Choline [cytosol] + H+ [cytosol] + Phosphate [cytosol]. Choline transport via ABC system, encoded by NODE_412_length_553_cov_3_987395_1.
- CoA [extracellular space] <=> CoA [cytosol]. COAt, no gene assigned.
- ATP [cytosol] + L-Carnitine [extracellular space] + H2O [cytosol] => ADP [cytosol] + L-Carnitine [cytosol] + H+ [cytosol] + Phosphate [cytosol]. L-carnitine transport via ABC system, encoded by NODE_412_length_553_cov_3_987395_1.
- Chromate [cytosol] + H+ [extracellular space] => Chromate [extracellular space] + H+ [cytosol]. Chromate transport out via proton antiport, encoded by NODE_15_length_130735_cov_16_262020_27 or NODE_24_length_94849_cov_14_996529_57.
- Cytosine [extracellular space] + H+ [extracellular space] => Cytosine [cytosol] + H+ [cytosol]. Cytosine transport in via proton symport, encoded by NODE_17_length_111341_cov_17_048533_55 or NODE_87_length_25314_cov_15_006538_27.
- ATP [cytosol] + Crotonobetaine [extracellular space] + H2O [cytosol] => ADP [cytosol] + Crotonobetaine [cytosol] + H+ [cytosol] + Phosphate [cytosol]. Crotonobetaine transport in via ABC system, encoded by NODE_412_length_553_cov_3_987395_1.
- Chloride [extracellular space] <=> Chloride [cytosol]. Major Facilitator(MFS) TCDB:2.A.1.14.6, encoded by NODE_8_length_166013_cov_15_751693_35.
- ATP [cytosol] + Copper [cytosol] + H2O [cytosol] => ADP [cytosol] + Copper [extracellular space] + H+ [cytosol] + Phosphate [cytosol]. Copper export via ATPase (EC 3.6.3.4), encoded by NODE_15_length_130735_cov_16_262020_54.
- Dihydroxyacetone [extracellular space] <=> Dihydroxyacetone [cytosol]. Dihydroxyacetone transport via facilitated diffusion, no gene assigned.
- Diacetyl [cytosol] <=> Diacetyl [extracellular space]. Diacetyl diffusion, no gene assigned.
- ATP [cytosol] + Cys Gly [extracellular space] + H2O [cytosol] => ADP [cytosol] + Cys Gly [cytosol] + H+ [cytosol] + Phosphate [cytosol]. Dipeptide transport via ABC system  cgly, encoded by NODE_22_length_97216_cov_16_120693_30 and NODE_28_length_86348_cov_15_345446_80 and NODE_34_length_68723_cov_15_564519_13 and NODE_34_length_68723_cov_15_564519_14.
- 5'-deoxyribose [cytosol] => 5'-deoxyribose [extracellular space]. 5-Deoxy-D-ribose transport by diffusion, no gene assigned.
- Ethanolamine [extracellular space] + H+ [extracellular space] => Ethanolamine [cytosol] + H+ [cytosol]. Ethanolamine transport inout via proton symport, encoded by NODE_5_length_194480_cov_15_823300_61.
- ATP [cytosol] + Ethanesulfonate [extracellular space] + H2O [cytosol] => ADP [cytosol] + Ethanesulfonate [cytosol] + H+ [cytosol] + Phosphate [cytosol]. Ethanesulfonate transport via ABC system, encoded by NODE_5_length_194480_cov_15_823300_125 and NODE_5_length_194480_cov_15_823300_127.
- ATP [cytosol] + Fe2+ [extracellular space] + H2O [cytosol] => ADP [cytosol] + Fe2+ [cytosol] + H+ [cytosol] + Phosphate [cytosol]. Iron (II) transport via ABC system, encoded by NODE_70_length_35842_cov_15_010905_35.
- ATP [cytosol] + Iron (Fe3+) [extracellular space] + H2O [cytosol] => ADP [cytosol] + Iron (Fe3+) [cytosol] + H+ [cytosol] + Phosphate [cytosol]. Iron (III) transport via ABC system (EC 3.6.3.30), encoded by NODE_412_length_553_cov_3_987395_1.
- Iron (Fe3+) [extracellular space] <=> Iron (Fe3+) [cytosol]. Ferric iron uptake, plasma membrane, encoded by NODE_73_length_34199_cov_15_132026_18.
- Folate [extracellular space] + H+ [extracellular space] => Folate [cytosol] + H+ [cytosol]. Folate transport via proton simport, no gene assigned.
- Fumarate [extracellular space] + H+ [extracellular space] => Fumarate [cytosol] + H+ [cytosol]. Fumarate reversible transport via symport, encoded by NODE_13_length_138185_cov_16_919143_16.
- D-Galactonate [extracellular space] + H+ [extracellular space] => D-Galactonate [cytosol] + H+ [cytosol]. D-galactonate transport via proton symport, reversible, encoded by NODE_123_length_13322_cov_16_961872_4.
- D Galactarate [extracellular space] + H+ [extracellular space] => D Galactarate [cytosol] + H+ [cytosol]. Galactarate transport in via proton symport, encoded by NODE_13_length_138185_cov_16_919143_5.
- D-Galacturonate [extracellular space] <=> D-Galacturonate [cytosol]. D-Galacturonate transport (transport mechanism unknown - evidence from biolog data), no gene assigned.
- D-Galacturonate [extracellular space] + H+ [extracellular space] => D-Galacturonate [cytosol] + H+ [cytosol]. D-galacturonate transport via proton symport, reversible, encoded by NODE_13_length_138185_cov_16_919143_46 or NODE_70_length_35842_cov_15_010905_5.
- ATP [cytosol] + D-Galactose [extracellular space] + H2O [cytosol] => ADP [cytosol] + D-Galactose [cytosol] + H+ [cytosol] + Phosphate [cytosol]. D-galactose transport via ABC system (EC 3.6.3.17), encoded by NODE_47_length_52559_cov_16_164132_34.
- D-Galactose [extracellular space] + H+ [extracellular space] => D-Galactose [cytosol] + H+ [cytosol]. D galactose transport in via proton symport, encoded by NODE_72_length_35298_cov_15_445303_17.
- D-Glucosamine [extracellular space] + Phosphoenolpyruvate [cytosol] => D-Glucosamine 6-phosphate [cytosol] + Pyruvate [cytosol]. D-glucosamine transport via PEP:Pyr PTS, encoded by NODE_1_length_358240_cov_15_196570_175 and NODE_1_length_358240_cov_15_196570_176.
- D-Glucuronate [extracellular space] + H+ [extracellular space] => D-Glucuronate [cytosol] + H+ [cytosol]. D-glucuronate transport via proton symport, reversible, encoded by NODE_13_length_138185_cov_16_919143_46 or NODE_70_length_35842_cov_15_010905_5.
- ATP [cytosol] + D-Glucose [extracellular space] + H2O [cytosol] => ADP [cytosol] + D-Glucose [cytosol] + H+ [cytosol] + Phosphate [cytosol]. D-glucose transport via ABC system (EC 3.6.3.17), encoded by NODE_47_length_52559_cov_16_164132_34.
- D-Glucose [extracellular space] + Phosphoenolpyruvate [cytosol] => D-Glucose 6-phosphate [cytosol] + Pyruvate [cytosol]. D-glucose transport via PEP:Pyr PTS, encoded by NODE_1_length_358240_cov_15_196570_175 and NODE_1_length_358240_cov_15_196570_176.
- ATP [cytosol] + L-Glutamine [extracellular space] + H2O [cytosol] => ADP [cytosol] + L-Glutamine [cytosol] + H+ [cytosol] + Phosphate [cytosol]. L-glutamine transport via ABC system (EC 3.6.3.21), encoded by NODE_25_length_90351_cov_15_102953_49 or (NODE_119_length_14902_cov_16_165261_11 and NODE_2_length_257343_cov_15_706751_176) or (NODE_119_length_14902_cov_16_165261_11 and NODE_92_length_23446_cov_19_368266_17 and NODE_92_length_23446_cov_19_368266_18).
- ATP [cytosol] + Glycine betaine [extracellular space] + H2O [cytosol] => ADP [cytosol] + Glycine betaine [cytosol] + H+ [cytosol] + Phosphate [cytosol]. Glycine betaine transport via ABC system, encoded by NODE_412_length_553_cov_3_987395_1 or (NODE_136_length_8316_cov_18_206821_4 and NODE_136_length_8316_cov_18_206821_5) or (NODE_136_length_8316_cov_18_206821_4 and NODE_136_length_8316_cov_18_206821_6 and NODE_2_length_257343_cov_15_706751_37).
- ATP [cytosol] + Glycerol 3-phosphate [extracellular space] + H2O [cytosol] => ADP [cytosol] + Glycerol 3-phosphate [cytosol] + H+ [cytosol] + Phosphate [cytosol]. Sn-Glycerol 3-phosphate transport via ABC system (EC 3.6.3.20), encoded by NODE_4_length_217381_cov_16_781408_86.
- Hydrogen sulfide [cytosol] <=> Hydrogen sulfide [extracellular space]. H2s transport (diffusion), spontaneous (no gene).
- ATP [cytosol] + H2O [cytosol] + Hexanesulfonate [extracellular space] => ADP [cytosol] + H+ [cytosol] + Hexanesulfonate [cytosol] + Phosphate [cytosol]. Hexanesulfonate transport via ABC system, encoded by NODE_5_length_194480_cov_15_823300_125 and NODE_5_length_194480_cov_15_823300_127.
- 4-Hydroxyphenylacetate [extracellular space] + H+ [extracellular space] => 4-Hydroxyphenylacetate [cytosol] + H+ [cytosol]. Ydroxyphenylacetate transport in via proton symporter, encoded by NODE_23_length_96891_cov_15_022032_57.
- ATP [cytosol] + H2O [cytosol] + L-Isoleucine [extracellular space] => ADP [cytosol] + H+ [cytosol] + L-Isoleucine [cytosol] + Phosphate [cytosol]. L-isoleucine transport via ABC system, encoded by NODE_28_length_86348_cov_15_345446_47 and NODE_28_length_86348_cov_15_345446_48 and NODE_28_length_86348_cov_15_345446_50 and NODE_40_length_63422_cov_16_964670_46 and NODE_77_length_31333_cov_16_431085_11.
- H+ [extracellular space] + L-Isoleucine [extracellular space] => H+ [cytosol] + L-Isoleucine [cytosol]. L isoleucine reversible transport via proton symport, encoded by NODE_11_length_146204_cov_15_020345_14.
- ATP [cytosol] + H2O [cytosol] + Myo-Inositol [extracellular space] => ADP [cytosol] + H+ [cytosol] + Myo-Inositol [cytosol] + Phosphate [cytosol]. Inositol transport in via ABC transport, encoded by NODE_14_length_134205_cov_15_818606_113 and NODE_47_length_52559_cov_16_164132_36.
- H+ [extracellular space] + Myo-Inositol [extracellular space] => H+ [cytosol] + Myo-Inositol [cytosol]. Inositol transport in via proton symport, encoded by NODE_145_length_6395_cov_14_290757_4.
- H+ [extracellular space] + Inosine [extracellular space] => H+ [cytosol] + Inosine [cytosol]. Inosine transport in via proton symport, encoded by NODE_17_length_111341_cov_17_048533_55.
- ATP [cytosol] + H2O [cytosol] + Isethionate [extracellular space] => ADP [cytosol] + H+ [cytosol] + Isethionate [cytosol] + Phosphate [cytosol]. Isethionate transport via ABC system, encoded by NODE_5_length_194480_cov_15_823300_125 and NODE_5_length_194480_cov_15_823300_127.
- ATP [cytosol] + H2O [cytosol] + Potassium [extracellular space] => ADP [cytosol] + H+ [cytosol] + Potassium [cytosol] + Phosphate [cytosol]. Potassium ABC transporter (EC 3.6.3.10, 3.6.3.12), encoded by NODE_101_length_18896_cov_15_732398_15.
- L-Cysteate [extracellular space] + ATP [cytosol] + H2O [cytosol] => L-Cysteate [cytosol] + ADP [cytosol] + H+ [cytosol] + Phosphate [cytosol]. Cysteate transport via ABC system, encoded by NODE_5_length_194480_cov_15_823300_125 and NODE_5_length_194480_cov_15_823300_127.
- ATP [cytosol] + H2O [cytosol] + L-Leucine [extracellular space] => ADP [cytosol] + H+ [cytosol] + L-Leucine [cytosol] + Phosphate [cytosol]. L-leucine transport via ABC system, encoded by NODE_28_length_86348_cov_15_345446_47 and NODE_28_length_86348_cov_15_345446_48 and NODE_28_length_86348_cov_15_345446_50 and NODE_40_length_63422_cov_16_964670_46 and NODE_77_length_31333_cov_16_431085_11.
- H+ [extracellular space] + L-Leucine [extracellular space] => H+ [cytosol] + L-Leucine [cytosol]. L leucine reversible transport via proton symport, encoded by NODE_11_length_146204_cov_15_020345_14.
- H+ [extracellular space] + L-Lysine [cytosol] => H+ [cytosol] + L-Lysine [extracellular space]. L lysine transport out via proton antiport reversible, encoded by NODE_10_length_151200_cov_15_114807_83.
- ATP [cytosol] + H2O [cytosol] + Maltotriose [extracellular space] => ADP [cytosol] + H+ [cytosol] + Maltotriose [cytosol] + Phosphate [cytosol]. Maltotriose transport via ABC system (EC 3.6.3), encoded by NODE_47_length_52559_cov_16_164132_34.
- ATP [cytosol] + H2O [cytosol] + Maltose [extracellular space] => ADP [cytosol] + H+ [cytosol] + Maltose [cytosol] + Phosphate [cytosol]. Maltose transport via ABC system (EC 3.6.3.19), encoded by NODE_47_length_52559_cov_16_164132_34 or (NODE_14_length_134205_cov_15_818606_112 and NODE_47_length_52559_cov_16_164132_35).
- H+ [extracellular space] + L-Malate [extracellular space] => H+ [cytosol] + L-Malate [cytosol]. L malate reversible transport via proton symport, encoded by NODE_13_length_138185_cov_16_919143_16 or NODE_210_length_1133_cov_5_781250_1.
- L-Malate [extracellular space] + Sodium [extracellular space] => L-Malate [cytosol] + Sodium [cytosol]. Namalate symporter, encoded by NODE_4_length_217381_cov_16_781408_125.
- L-Malate [extracellular space] + Sodium [extracellular space] => L-Malate [periplasm] + Sodium [periplasm]. Na+/malate symporter, no gene assigned.
- D-Mannose [extracellular space] + Phosphoenolpyruvate [cytosol] => D-Mannose 6-phosphate [cytosol] + Pyruvate [cytosol]. D-mannose transport via PEP:Pyr PTS, encoded by NODE_19_length_103420_cov_16_730016_46 and NODE_1_length_358240_cov_15_196570_175 and NODE_1_length_358240_cov_15_196570_176.
- ATP [cytosol] + H2O [cytosol] + D-Methionine [extracellular space] => ADP [cytosol] + H+ [cytosol] + D-Methionine [cytosol] + Phosphate [cytosol]. D-methionine transport via ABC system, encoded by NODE_23_length_96891_cov_15_022032_67 or (NODE_23_length_96891_cov_15_022032_7 and NODE_39_length_64117_cov_14_853389_64).
- ATP [cytosol] + H2O [cytosol] + L methionine R oxide [extracellular space] => ADP [cytosol] + H+ [cytosol] + L methionine R oxide [cytosol] + Phosphate [cytosol]. L methionine R oxide transport via ABC system, encoded by NODE_23_length_96891_cov_15_022032_67 or (NODE_23_length_96891_cov_15_022032_7 and NODE_39_length_64117_cov_14_853389_64).
- ATP [cytosol] + H2O [cytosol] + L Methionine S oxide [extracellular space] => ADP [cytosol] + H+ [cytosol] + L Methionine S oxide [cytosol] + Phosphate [cytosol]. L methionine S oxide transport via ABC system, encoded by NODE_23_length_96891_cov_15_022032_67 or (NODE_23_length_96891_cov_15_022032_7 and NODE_39_length_64117_cov_14_853389_64).
- ATP [cytosol] + H2O [cytosol] + L-Methionine [extracellular space] => ADP [cytosol] + H+ [cytosol] + L-Methionine [cytosol] + Phosphate [cytosol]. L-methionine transport via ABC system, encoded by NODE_23_length_96891_cov_15_022032_67 or (NODE_23_length_96891_cov_15_022032_7 and NODE_39_length_64117_cov_14_853389_64).
- Magnesium [cytosol] <=> Magnesium [extracellular space]. Magnesium transport in/out via permease (no H+), encoded by NODE_26_length_89655_cov_14_915001_39 or NODE_39_length_64117_cov_14_853389_4.
- D-Mannitol [extracellular space] + Phosphoenolpyruvate [cytosol] => D-Mannitol 1-phosphate [cytosol] + Pyruvate [cytosol]. Mannitol transport via PEP:Pyr PTS, encoded by NODE_1_length_358240_cov_15_196570_175 and NODE_1_length_358240_cov_15_196570_176.
- ATP [cytosol] + H2O [cytosol] + Manganese [extracellular space] => ADP [cytosol] + H+ [cytosol] + Manganese [cytosol] + Phosphate [cytosol]. Manganese transport via ABC system (EC 3.6.3.35), encoded by NODE_63_length_39027_cov_15_206906_8 or (NODE_63_length_39027_cov_15_206906_10 and NODE_70_length_35842_cov_15_010905_34).
- H+ [extracellular space] + Manganese [extracellular space] => H+ [cytosol] + Manganese [cytosol]. Manganese transport in via proton symport, encoded by NODE_40_length_63422_cov_16_964670_12.
- ATP [cytosol] + H2O [cytosol] + Molybdate [extracellular space] => ADP [cytosol] + H+ [cytosol] + Molybdate [cytosol] + Phosphate [cytosol]. Molybdate transport via ABC system (EC 3.6.3.29), encoded by NODE_23_length_96891_cov_15_022032_35 or NODE_42_length_55936_cov_14_627276_20 or NODE_51_length_50913_cov_14_602585_18 or (NODE_42_length_55936_cov_14_627276_20 and NODE_51_length_50913_cov_14_602585_18).
- ATP [cytosol] + H2O [cytosol] + Methanesulfonate [extracellular space] => ADP [cytosol] + H+ [cytosol] + Methanesulfonate [cytosol] + Phosphate [cytosol]. Methanesulfonate transport via ABC system, encoded by NODE_5_length_194480_cov_15_823300_125 and NODE_5_length_194480_cov_15_823300_127.
- ATP [cytosol] + H2O [cytosol] + Nickel [extracellular space] => ADP [cytosol] + H+ [cytosol] + Nickel [cytosol] + Phosphate [cytosol]. Nickel transport via ABC system (EC 3.6.3.24), encoded by NODE_25_length_90351_cov_15_102953_84.
- H+ [extracellular space] + Nitrite [cytosol] => H+ [cytosol] + Nitrite [extracellular space]. Nitrite transport out via proton antiport, encoded by NODE_11_length_146204_cov_15_020345_84.
- H+ [periplasm] + Octadecanoate (n-C18:0) [periplasm] => H+ [cytosol] + Octadecanoate (n-C18:0) [cytosol]. Octadecanoate transport via proton symport, encoded by NODE_30_length_83708_cov_15_263443_70.
- H+ [periplasm] + Octadecenoate (n-C18:1) [periplasm] => H+ [cytosol] + Octadecenoate (n-C18:1) [cytosol]. Octadecenoate transport via proton symport, encoded by NODE_30_length_83708_cov_15_263443_70.
- Pimelate [extracellular space] => Pimelate [cytosol]. PIMEtr, no gene assigned.
- Propanoyl phosphate [extracellular space] <=> Propanoyl phosphate [cytosol]. Propanoyl phosphate transport (transport mechanism unknown - evidence from biolog data), no gene assigned.
- ATP [cytosol] + H2O [cytosol] + L-Proline [extracellular space] => ADP [cytosol] + H+ [cytosol] + Phosphate [cytosol] + L-Proline [cytosol]. L-proline transport via ABC system, encoded by NODE_136_length_8316_cov_18_206821_4 and NODE_136_length_8316_cov_18_206821_6 and NODE_2_length_257343_cov_15_706751_37.
- ATP [cytosol] + H2O [cytosol] + Putrescine [extracellular space] => ADP [cytosol] + H+ [cytosol] + Phosphate [cytosol] + Putrescine [cytosol]. Putrescine transport via ABC system (EC 3.6.3.31), encoded by (NODE_22_length_97216_cov_16_120693_35 and NODE_22_length_97216_cov_16_120693_38 and NODE_54_length_45008_cov_16_946763_16) or (NODE_22_length_97216_cov_16_120693_35 and NODE_39_length_64117_cov_14_853389_24 and NODE_69_length_35849_cov_16_608185_12).
- Agmatine [periplasm] + Putrescine [cytosol] <=> Agmatine [cytosol] + Putrescine [periplasm]. Agmatine/putrescine antiporter (periplasm), encoded by NODE_3_length_236064_cov_15_138711_194.
- L-Rhamnose [extracellular space] <=> L-Rhamnose [cytosol]. L-Rhamnose transport (transport mechanism unknown - evidence from biolog data), no gene assigned.
- ATP [cytosol] + H2O [cytosol] + L-Rhamnose [extracellular space] => ADP [cytosol] + H+ [cytosol] + Phosphate [cytosol] + L-Rhamnose [cytosol]. L-rhamnose transport (ATP-dependent), encoded by NODE_22_length_97216_cov_16_120693_29 and NODE_22_length_97216_cov_16_120693_30 and NODE_34_length_68723_cov_15_564519_13.
- H+ [extracellular space] + Sulfate [extracellular space] => H+ [cytosol] + Sulfate [cytosol]. Sulfate transport in via proton symport, encoded by NODE_44_length_53896_cov_16_951504_47.
- ATP [cytosol] + H2O [cytosol] + Spermidine [extracellular space] => ADP [cytosol] + H+ [cytosol] + Phosphate [cytosol] + Spermidine [cytosol]. Spermidine transport via ABC system (EC 3.6.3.31), encoded by (NODE_22_length_97216_cov_16_120693_35 and NODE_22_length_97216_cov_16_120693_38 and NODE_54_length_45008_cov_16_946763_16) or (NODE_22_length_97216_cov_16_120693_35 and NODE_39_length_64117_cov_14_853389_24 and NODE_69_length_35849_cov_16_608185_12).
- Phosphoenolpyruvate [cytosol] + Sucrose [extracellular space] => Pyruvate [cytosol] + Sucrose 6-phosphate [cytosol]. Sucrose transport via PEP:Pyr PTS, encoded by NODE_1_length_358240_cov_15_196570_175 and NODE_1_length_358240_cov_15_196570_176.
- ATP [cytosol] + H2O [cytosol] + Sulfoacetate [extracellular space] => ADP [cytosol] + H+ [cytosol] + Phosphate [cytosol] + Sulfoacetate [cytosol]. Sulfoacetate transport via ABC system, encoded by NODE_5_length_194480_cov_15_823300_125 and NODE_5_length_194480_cov_15_823300_127.
- ATP [cytosol] + H2O [cytosol] + Sulfate [extracellular space] => ADP [cytosol] + H+ [cytosol] + Phosphate [cytosol] + Sulfate [cytosol]. Sulfate transport via ABC system (EC 3.6.3.25), encoded by NODE_42_length_55936_cov_14_627276_20 or (NODE_42_length_55936_cov_14_627276_20 and NODE_51_length_50913_cov_14_602585_18).
- Sulfur [extracellular space] <=> Sulfur [cytosol]. Sulfur diffusion, spontaneous (no gene).
- L-tartrate [extracellular space] <=> L-tartrate [cytosol]. L-tartrate transport (transport mechanism unknown - evidence from biolog data), no gene assigned.
- ATP [cytosol] + H2O [cytosol] + Taurine [extracellular space] => ADP [cytosol] + H+ [cytosol] + Phosphate [cytosol] + Taurine [cytosol]. Taurine transport via ABC system (EC 3.6.3.36), encoded by NODE_5_length_194480_cov_15_823300_125 and NODE_5_length_194480_cov_15_823300_127.
- ATP [cytosol] + H2O [cytosol] + Trehalose [extracellular space] => ADP [cytosol] + H+ [cytosol] + Phosphate [cytosol] + Trehalose [cytosol]. Trehalose  transport via ABC system, encoded by NODE_47_length_52559_cov_16_164132_34.
- Phosphoenolpyruvate [cytosol] + Trehalose [extracellular space] => Pyruvate [cytosol] + Alpha,alpha'-Trehalose 6-phosphate [cytosol]. Trehalose transport via PEP:Pyr PTS (EC 2.7.1.69), encoded by NODE_1_length_358240_cov_15_196570_175 and NODE_1_length_358240_cov_15_196570_176.
- ATP [cytosol] + H2O [cytosol] + Thiosulfate [extracellular space] => ADP [cytosol] + H+ [cytosol] + Phosphate [cytosol] + Thiosulfate [cytosol]. Thiosulfate transport via ABC system (EC 3.6.3.25), encoded by NODE_42_length_55936_cov_14_627276_20 or (NODE_42_length_55936_cov_14_627276_20 and NODE_51_length_50913_cov_14_602585_18).
- H+ [extracellular space] + Urate [extracellular space] => H+ [cytosol] + Urate [cytosol]. Urate permease, encoded by NODE_16_length_120641_cov_15_527181_53.
- H+ [extracellular space] + Uracil [extracellular space] => H+ [cytosol] + Uracil [cytosol]. Uracil transport in via proton symport, encoded by NODE_19_length_103420_cov_16_730016_88.
- ATP [cytosol] + H2O [cytosol] + L-Valine [extracellular space] => ADP [cytosol] + H+ [cytosol] + Phosphate [cytosol] + L-Valine [cytosol]. L-valine transport via ABC system, encoded by NODE_28_length_86348_cov_15_345446_47 and NODE_28_length_86348_cov_15_345446_48 and NODE_28_length_86348_cov_15_345446_50 and NODE_40_length_63422_cov_16_964670_46 and NODE_77_length_31333_cov_16_431085_11.
- H+ [extracellular space] + L-Valine [extracellular space] => H+ [cytosol] + L-Valine [cytosol]. L valine reversible transport via proton symport, encoded by NODE_11_length_146204_cov_15_020345_14.
- H+ [extracellular space] + Xanthine [extracellular space] => H+ [cytosol] + Xanthine [cytosol]. Xanthine transport in via proton symport, encoded by NODE_16_length_120641_cov_15_527181_53.
- ATP [cytosol] + H2O [cytosol] + D-Xylose [extracellular space] => ADP [cytosol] + H+ [cytosol] + Phosphate [cytosol] + D-Xylose [cytosol]. D-xylose transport via ABC system, encoded by (NODE_12_length_142802_cov_15_138988_74 and NODE_22_length_97216_cov_16_120693_29 and NODE_34_length_68723_cov_15_564519_13) or (NODE_32_length_74603_cov_17_615396_32 and NODE_32_length_74603_cov_17_615396_33 and NODE_88_length_24769_cov_16_541835_12).
- H+ [extracellular space] + D-Xylose [extracellular space] => H+ [cytosol] + D-Xylose [cytosol]. D-xylose transport in via proton symport, encoded by NODE_6_length_182343_cov_16_619101_135 or NODE_72_length_35298_cov_15_445303_17.
- D-Fructose [extracellular space] + Phosphoenolpyruvate [cytosol] => D-Fructose 1-phosphate [cytosol] + Pyruvate [cytosol]. D-fructose transport via PEP:Pyr PTS, no gene assigned.
- R Acetoin [extracellular space] + ATP [cytosol] + H2O [cytosol] => R Acetoin [cytosol] + ADP [cytosol] + H+ [cytosol] + Phosphate [cytosol]. Acetoin transport via ABC system, encoded by NODE_50_length_51350_cov_16_865660_25 and NODE_97_length_21021_cov_15_570187_21.
- R Acetoin [cytosol] + ATP [cytosol] + H2O [cytosol] => R Acetoin [extracellular space] + ADP [cytosol] + H+ [cytosol] + Phosphate [cytosol]. Acetoin efflux  via ABC system, encoded by NODE_50_length_51350_cov_16_865660_25 and NODE_97_length_21021_cov_15_570187_21.
- Acetate [extracellular space] + Citrate [cytosol] => Acetate [cytosol] + Citrate [extracellular space]. Citrate transport via acetate antiport, encoded by NODE_210_length_1133_cov_5_781250_1.
- Calcium [extracellular space] + Citrate [extracellular space] + H+ [extracellular space] => Calcium [cytosol] + Citrate [cytosol] + H+ [cytosol]. Citrate transport in via Ca complex, encoded by NODE_19_length_103420_cov_16_730016_29.
- ATP [cytosol] + 2 Citrate [extracellular space] + Iron (Fe3+) [extracellular space] + H2O [cytosol] => ADP [cytosol] + 2 Citrate [cytosol] + Iron (Fe3+) [cytosol] + H+ [cytosol] + Phosphate [cytosol]. Iron  III  dicitrate transport via ABC system, encoded by NODE_63_length_39027_cov_15_206906_9.
- ATP [cytosol] + H2O [cytosol] + D-Ribose [extracellular space] => ADP [cytosol] + H+ [cytosol] + Phosphate [cytosol] + D-Ribose [cytosol]. D-ribose transport via ABC system (EC 3.6.3.17), encoded by (NODE_32_length_74603_cov_17_615396_33 and NODE_56_length_44166_cov_15_693529_33) or (NODE_15_length_130735_cov_16_262020_34 and NODE_32_length_74603_cov_17_615396_31 and NODE_32_length_74603_cov_17_615396_33) or (NODE_32_length_74603_cov_17_615396_22 and NODE_32_length_74603_cov_17_615396_24 and NODE_56_length_44166_cov_15_693529_33).
- ATP [cytosol] + H2O [cytosol] + D-Ribose [cytosol] => ADP [cytosol] + H+ [cytosol] + Phosphate [cytosol] + D-Ribose [extracellular space]. D ribose transport out via ABC system, encoded by NODE_32_length_74603_cov_17_615396_22 and NODE_32_length_74603_cov_17_615396_24 and NODE_56_length_44166_cov_15_693529_33.
- H+ [extracellular space] + Potassium [extracellular space] + Zinc [cytosol] => H+ [cytosol] + Potassium [cytosol] + Zinc [extracellular space]. Zinc transport out via antiport, encoded by NODE_23_length_96891_cov_15_022032_41.
- ATP [cytosol] + H2O [cytosol] + Zinc [extracellular space] => ADP [cytosol] + H+ [cytosol] + Phosphate [cytosol] + Zinc [cytosol]. Zinc transport via ABC system (EC 3.6.3.5), encoded by NODE_36_length_66508_cov_15_064066_59 or NODE_412_length_553_cov_3_987395_1 or NODE_63_length_39027_cov_15_206906_8.

Genes: NODE_1_length_358240_cov_15_196570_175, NODE_1_length_358240_cov_15_196570_176, NODE_1_length_358240_cov_15_196570_214, NODE_50_length_51350_cov_16_865660_25, NODE_97_length_21021_cov_15_570187_21, NODE_17_length_111341_cov_17_048533_55, NODE_3_length_236064_cov_15_138711_194, NODE_28_length_86348_cov_15_345446_47, NODE_28_length_86348_cov_15_345446_48, NODE_28_length_86348_cov_15_345446_50, NODE_40_length_63422_cov_16_964670_46, NODE_77_length_31333_cov_16_431085_11, NODE_72_length_35298_cov_15_445303_17, NODE_111_length_17664_cov_15_077387_1, NODE_5_length_194480_cov_15_823300_125, NODE_5_length_194480_cov_15_823300_127, NODE_101_length_18896_cov_15_732398_16, NODE_23_length_96891_cov_15_022032_41, NODE_412_length_553_cov_3_987395_1, NODE_210_length_1133_cov_5_781250_1, NODE_19_length_103420_cov_16_730016_29, NODE_15_length_130735_cov_16_262020_27, NODE_24_length_94849_cov_14_996529_57, NODE_87_length_25314_cov_15_006538_27, NODE_8_length_166013_cov_15_751693_35, NODE_15_length_130735_cov_16_262020_54, NODE_22_length_97216_cov_16_120693_30, NODE_28_length_86348_cov_15_345446_80, NODE_34_length_68723_cov_15_564519_13, NODE_34_length_68723_cov_15_564519_14, NODE_5_length_194480_cov_15_823300_61, NODE_70_length_35842_cov_15_010905_35, NODE_73_length_34199_cov_15_132026_18, NODE_63_length_39027_cov_15_206906_9, NODE_13_length_138185_cov_16_919143_16, NODE_123_length_13322_cov_16_961872_4, NODE_13_length_138185_cov_16_919143_5, NODE_13_length_138185_cov_16_919143_46, NODE_70_length_35842_cov_15_010905_5, NODE_47_length_52559_cov_16_164132_34, NODE_25_length_90351_cov_15_102953_49, NODE_119_length_14902_cov_16_165261_11, NODE_2_length_257343_cov_15_706751_176, NODE_92_length_23446_cov_19_368266_17, NODE_92_length_23446_cov_19_368266_18, NODE_136_length_8316_cov_18_206821_4, NODE_136_length_8316_cov_18_206821_5, NODE_136_length_8316_cov_18_206821_6, NODE_2_length_257343_cov_15_706751_37, NODE_4_length_217381_cov_16_781408_86, NODE_23_length_96891_cov_15_022032_57, NODE_11_length_146204_cov_15_020345_14, NODE_14_length_134205_cov_15_818606_113, NODE_47_length_52559_cov_16_164132_36, NODE_145_length_6395_cov_14_290757_4, NODE_101_length_18896_cov_15_732398_15, NODE_10_length_151200_cov_15_114807_83, NODE_14_length_134205_cov_15_818606_112, NODE_47_length_52559_cov_16_164132_35, NODE_4_length_217381_cov_16_781408_125, NODE_19_length_103420_cov_16_730016_46, NODE_23_length_96891_cov_15_022032_67, NODE_23_length_96891_cov_15_022032_7, NODE_39_length_64117_cov_14_853389_64, NODE_26_length_89655_cov_14_915001_39, NODE_39_length_64117_cov_14_853389_4, NODE_63_length_39027_cov_15_206906_8, NODE_63_length_39027_cov_15_206906_10, NODE_70_length_35842_cov_15_010905_34, NODE_40_length_63422_cov_16_964670_12, NODE_23_length_96891_cov_15_022032_35, NODE_42_length_55936_cov_14_627276_20, NODE_51_length_50913_cov_14_602585_18, NODE_25_length_90351_cov_15_102953_84, NODE_11_length_146204_cov_15_020345_84, NODE_30_length_83708_cov_15_263443_70, NODE_22_length_97216_cov_16_120693_35, NODE_22_length_97216_cov_16_120693_38, NODE_54_length_45008_cov_16_946763_16, NODE_39_length_64117_cov_14_853389_24, NODE_69_length_35849_cov_16_608185_12, NODE_32_length_74603_cov_17_615396_33, NODE_56_length_44166_cov_15_693529_33, NODE_15_length_130735_cov_16_262020_34, NODE_32_length_74603_cov_17_615396_31, NODE_32_length_74603_cov_17_615396_22, NODE_32_length_74603_cov_17_615396_24, NODE_22_length_97216_cov_16_120693_29, NODE_44_length_53896_cov_16_951504_47, NODE_16_length_120641_cov_15_527181_53, NODE_19_length_103420_cov_16_730016_88, NODE_12_length_142802_cov_15_138988_74, NODE_32_length_74603_cov_17_615396_32, NODE_88_length_24769_cov_16_541835_12, NODE_6_length_182343_cov_16_619101_135, NODE_36_length_66508_cov_15_064066_59